One subsystem of modelJoint_HS_ALL_c400 (opencobra/cobratoolbox), a genome-scale metabolic model of Bacteroides thetaiotaomicron VPI-5482: 4 reactions and 2 genes.

reaction | equation | compartment | EC | gene rule | PMID
hypoxanthine phosphoribosyltransferase (Hypoxanthine) | HPhxan + HPprpp => HPimp + HPppi | cytosol | - | HP0735 | -
purine-nucleoside phosphorylase (Guanosine) | HPgsn + HPpi <=> HPgua + HPr1p | cytosol | - | HP1178 | -
guanine phosphoribosyltransferase | HPgua + HPprpp => HPgmp + HPppi | cytosol | - | HP0735 | -
purine-nucleoside phosphorylase (Deoxyguanosine) | HPdgsn + HPpi <=> HP2dr1p + HPgua | cytosol | - | HP1178 | -

Genes: HP0735, HP1178

Subsystem: Salvage pathway of GTP